Path2Models BMID000000140339: Phenylpropanoid biosynthesis
Organism: Methanohalophilus mahii (strain ATCC 35705 / DSM 5219 / SLP)
3 reactions and 1 gene.
The model assigns no subsystems; reactions are grouped by the KEGG pathway of their KEGG reaction, so a group may be only a fragment of its pathway. Arrows are two-way because the pipeline did not curate directions.

reaction | equation | compartment | EC | gene rule | PMID
Donor:hydrogen-peroxide oxidoreductase | 4-hydroxycinnamyl alcohol ⇌ p-hydroxyphenyl lignin | intracellular | 1.11.1.21, 1.11.1.7 | katG | -
Donor:hydrogen-peroxide oxidoreductase | coniferol ⇌ guaiacyl lignin | intracellular | 1.11.1.21, 1.11.1.7 | katG | -
Donor:hydrogen-peroxide oxidoreductase | sinapyl alcohol ⇌ syringal lignin | intracellular | 1.11.1.21, 1.11.1.7 | katG | -